Cardiolipin Biosynthesis CL(18:2(9Z,12Z)/20:3(11Z,14Z,17Z)/18:0/14:0) (SMP0296244, PW301887)

Organism: Mus musculus
Category: Metabolite Pathway / Metabolic
Propagated by homology from PW219850

Reactions among these elements
1. Dihydroxyacetone phosphate + NADH => Glycerol 3-phosphate + NAD; catalysed by Glycerol-3-phosphate dehydrogenase [NAD(+)], cytoplasmic (Gpd1)
2. Linoleoyl-CoA + Glycerol 3-phosphate => Coenzyme A + LysoPA(18:2(9Z,12Z)/0:0); catalysed by Glycerol-3-phosphate acyltransferase (Gpam), glycerol-3-phosphate acyltransferase

Proteins
Glycerol-3-phosphate dehydrogenase [NAD(+)], cytoplasmic (Gpd1, P13707); Glycerol-3-phosphate dehydrogenase [NAD(+)], cytoplasmic (Gpd1, Q5DTS5); 1-Acyl-sn-glycerol-3-phosphate acyltransferase epsilon (Agpat5, Q9D1E8); 1-acyl-sn-glycerol-3-phosphate acyltransferase epsilon (Agpat5, Q8CGN6); Phosphatidate cytidylyltransferase 2 (Cds2, Q99L43); Phosphatidate cytidylyltransferase 2 (Cds2, Q6NSU1); CDP-diacylglycerol--glycerol-3-phosphate 3-phosphatidyltransferase, mitochondrial (Pgs1, Q8BHF7); CDP-diacylglycerol--glycerol-3-phosphate 3-phosphatidyltransferase, mitochondrial (Pgs1, Q8R4R7); Phosphatidylglycerophosphatase and protein-tyrosine phosphatase 1 (Ptpmt1, Q66GT5); Phosphatidylglycerophosphatase and protein-tyrosine phosphatase 1 (Ptpmt1, Q9D622); Glycerol-3-phosphate acyltransferase; Cardiolipin synthase

Genes in the diagram
Gpam, Crls1

Metabolites
CDP-DG(18:0/14:0); Coenzyme A; Cytidine monophosphate; Cytidine triphosphate; Dihydroxyacetone phosphate; Eicosatrienoyl-CoA; Glycerol 3-phosphate; Hydrogen Ion; Linoleoyl-CoA; LysoPA(18:2(9Z,12Z)/0:0); NAD; NADH; PG(16:0/16:0); Phosphate; Pyrophosphate; Water

Summary
Cardiolipin (CL) is an important component of the inner mitochondrial membrane where it constitutes about 20% of the total lipid composition. It is essential for the optimal function of numerous enzymes that are involved in mitochondrial energy metabolism (Wikipedia). Cardiolipin biosynthesis occurs mainly in the mitochondria, but there also exists an alternative synthesis route for CDP-diacylglycerol that takes place in the endoplasmic reticulum. This second route may supplement this pathway. All membrane-localized enzymes are coloured dark green in the image. First, dihydroxyacetone phosphate (or glycerone phosphate) from glycolysis is used by the cytosolic enzyme glycerol-3-phosphate dehydrogenase [NAD(+)] to synthesize sn-glycerol 3-phosphate. Second, the mitochondrial outer membrane enzyme glycerol-3-phosphate acyltransferase esterifies an acyl-group to the sn-1 position of sn-glycerol 3-phosphate to form 1-acyl-sn-glycerol 3-phosphate (lysophosphatidic acid or LPA). Third, the enzyme 1-acyl-sn-glycerol-3-phosphate acyltransferase converts LPA into phosphatidic acid (PA or 1,2-diacyl-sn-glycerol 3-phosphate) by esterifying an acyl-group to the sn-2 position of the glycerol backbone. PA is then transferred to the inner mitochondrial membrane to continue cardiolipin synthesis. Fourth, magnesium-dependent phosphatidate cytidylyltransferase catalyzes the conversion of PA into CDP-diacylglycerol. Fifth, CDP-diacylglycerol--glycerol-3-phosphate 3-phosphatidyltransferase synthesizes phosphatidylglycerophosphate (PGP). Sixth, phosphatidylglycerophosphatase and protein-tyrosine phosphatase dephosphorylates PGP to form phosphatidylglycerol (PG). Last, cardiolipin synthase catalyzes the synthesis of cardiolipin by transferring a phosphatidyl group from a second CDP-diacylglycerol to PG. It requires a divalent metal cation cofactor.

References
PMID 3027100, PMID 3755721, PMID 3015943, PMID 1721057, PMID 16682971, PMID 16141072